Organism: Bos taurus
Category: Metabolite Pathway / Metabolic
Propagated by homology from SMP0024202

## Summary
A triglyceride (TG, triacylglycerol, TAG, or triacylglyceride) is an ester derived from glycerol and three fatty acids. Triglycerides are the main constituents of body fat in humans and other animals, as well as vegetable fat. They are also present in the blood to enable the bidirectional transference of adipose fat and blood glucose from the liver, and are a major component of human skin oils. (Wikipedia) De novo biosynthesis of triglycerides is also known as the phosphatidic acid pathway, and it is mainly associated with the liver and adipose tissue. All membrane-localized enzymes are coloured dark green in the image. First, dihydroxyacetone phosphate (or glycerone phosphate) from glycolysis is used by the cytosolic enzyme glycerol-3-phosphate dehydrogenase [NAD(+)] to synthesize sn-glycerol 3-phosphate. Second, the mitochondrial outer membrane enzyme glycerol-3-phosphate acyltransferase esterifies an acyl-group to the sn-1 position of sn-glycerol 3-phosphate to form 1-acyl-sn-glycerol 3-phosphate (lysophosphatidic acid or LPA). The next three steps are localized to the endoplasmic reticulum membrane. The enzyme 1-acyl-sn-glycerol-3-phosphate acyltransferase converts LPA into phosphatidic acid (1,2-diacyl-sn-glycerol 3-phosphate) by esterifying an acyl-group to the sn-2 position of the glycerol backbone. Next, magnesium-dependent phosphatidate phosphatase catalyzes the conversion of phosphatidic acid into diacylglycerol. Last, the enzyme diacylglycerol O-acyltransferase synthesizes triacylglycerol from diacylglycerol and a fatty acyl-CoA.

## Proteins
Glycerol-3-phosphate dehydrogenase [NAD(+)], cytoplasmic (GPD1, Q5EA88)

## Metabolites
Coenzyme A; DG(18:2(9Z,12Z)/14:1(9Z)/0:0); Dihydroxyacetone phosphate; Glycerol 3-phosphate; Hydrogen Ion; Linoleoyl-CoA; LysoPA(18:2(9Z,12Z)/0:0); Myristoleoyl-CoA; NAD; NADH; PA(18:2(9Z,12Z)/14:1(9Z)); Phosphate; TG(18:2(9Z,12Z)/14:1(9Z)/18:2(9Z,12Z)); Water

## Reactions among these elements
1. Dihydroxyacetone phosphate + NADH => Glycerol 3-phosphate + NAD; catalysed by Glycerol-3-phosphate dehydrogenase [NAD(+)], cytoplasmic (GPD1)
2. Linoleoyl-CoA + Glycerol 3-phosphate => Coenzyme A + LysoPA(18:2(9Z,12Z)/0:0); catalysed by Glycerol-3-phosphate acyltransferase (GNPAT), glycerol-3-phosphate acyltransferase
3. LysoPA(18:2(9Z,12Z)/0:0) + Myristoleoyl-CoA => Coenzyme A + PA(18:2(9Z,12Z)/14:1(9Z)); catalysed by 1-Acyl-sn-glycerol-3-phosphate acyltransferase
4. PA(18:2(9Z,12Z)/14:1(9Z)) + Water => DG(18:2(9Z,12Z)/14:1(9Z)/0:0) + Phosphate; catalysed by Phosphatidate phosphatase
5. DG(18:2(9Z,12Z)/14:1(9Z)/0:0) + Linoleoyl-CoA => TG(18:2(9Z,12Z)/14:1(9Z)/18:2(9Z,12Z)) + Coenzyme A; catalysed by Diacylglycerol O-acyltransferase

## References
PMID 16305752, PMID 16276094, PMID 11860120, PMID 19393038, PMID 11827942, PMID 12077321

Pathway: De Novo Triacylglycerol Biosynthesis TG(18:2(9Z,12Z)/14:1(9Z)/18:2(9Z,12Z)) (SMP0156691)